Reactions with no subsystem in Nakamurella multipartita (strain ATCC 700099 / DSM 44233 / JCM 9543 / Y-104) (part 2 of 6)
Subsystem of Path2Models BMID000000140506, a genome-scale metabolic model of Nakamurella multipartita (strain ATCC 700099 / DSM 44233 / JCM 9543 / Y-104). It holds 824 reactions and 667 genes.

- an octanoyl-[acp] + lipoylprotein <-> a [lipoyl-carrier protein] N6-octanoyl-L-lysine + holo-[acyl-carrier protein] in the intracellular. MNXR63989_i (EC 2.3.1.181), encoded by MetaCyc_GHQL_1948_MONOMER.
- a [glycine-cleavage complex H protein] N6-octanoyl-L-lysine + lipoylprotein <-> a [lipoyl-carrier protein] N6-octanoyl-L-lysine + glycine cleavage system lipoyl carrier in the intracellular. MNXR62756_i (EC 2.3.1.-), no gene assigned.
- ATP + octanoate + lipoylprotein <-> diphosphate(3-) + AMP + a [lipoyl-carrier protein] N6-octanoyl-L-lysine in the intracellular. MNXR63877_i, no gene assigned.
- a carboxy-adenylated small subunit of molybdopterin synthase + diphosphate(3-) <-> a small subunit of molybdopterin synthase + ATP in the intracellular. MNXR21418_i (EC 2.7.7.80), no gene assigned.
- 2 a small subunit of molybdopterin synthase + molybdopterin(3-) <-> 2 a thiocarboxylated small subunit of molybdopterin synthase + precursor Z + H2O in the intracellular. MNXR63500_i (EC 2.8.1.12), encoded by MetaCyc_GHQL_4801_MONOMER.
- a carboxy-adenylated small subunit of molybdopterin synthase + an [L-cysteine desulfurase]-S-sulfanyl-L-cysteine <-> a thiocarboxylated small subunit of molybdopterin synthase + AMP + an L-cysteine desulfurase in the intracellular. MNXR22178_i (EC 2.8.1.11), no gene assigned.
- AMP + an L-cysteine desulfurase + a thiocarboxy-adenylated-[ThiS-Protein] <-> an [L-cysteine desulfurase]-S-sulfanyl-L-cysteine + a carboxy-adenylated-[ThiS sulfur-carrier protein] in the intracellular. MNXR22265_i, no gene assigned.
- L-cysteine zwitterion + an L-cysteine desulfurase <-> L-alanine zwitterion + an [L-cysteine desulfurase]-S-sulfanyl-L-cysteine in the intracellular. MNXR24160_i (EC 2.8.1.7), encoded by MetaCyc_GHQL_795_MONOMER or MetaCyc_GHQL_1460_MONOMER or MetaCyc_GHQL_3157_MONOMER or MetaCyc_GHQL_4893_MONOMER.
- an L-cysteine desulfurase + S-sulfanyl-[acceptor] <-> an [L-cysteine desulfurase]-S-sulfanyl-L-cysteine + a sulfur acceptor in the intracellular. MNXR49618_i, encoded by MetaCyc_GHQL_795_MONOMER or MetaCyc_GHQL_1460_MONOMER or MetaCyc_GHQL_3157_MONOMER or MetaCyc_GHQL_4893_MONOMER.
- H(+) + L-cysteine zwitterion + a sulfur acceptor <-> L-alanine zwitterion + S-sulfanyl-[acceptor] in the intracellular. MNXR62633_i (EC 2.8.1.7), encoded by MetaCyc_GHQL_795_MONOMER or MetaCyc_GHQL_1460_MONOMER or MetaCyc_GHQL_3157_MONOMER or MetaCyc_GHQL_4893_MONOMER.
- L-cysteine zwitterion + a [ThiI sulfur-carrier protein]-L-cysteine <-> a [ThiI sulfur-carrier protein]-S-sulfanylcysteine + L-alanine zwitterion in the intracellular. MNXR49832_i (EC 2.8.1.7), encoded by MetaCyc_GHQL_795_MONOMER or MetaCyc_GHQL_1460_MONOMER or MetaCyc_GHQL_3157_MONOMER or MetaCyc_GHQL_4893_MONOMER.
- a ThiI sulfur-carrier protein + AMP + a thiocarboxy-adenylated-[ThiS-Protein] <-> a [ThiI sulfur-carrier protein]-S-sulfanylcysteine + a carboxy-adenylated-[ThiS sulfur-carrier protein] in the intracellular. MNXR24016_i, no gene assigned.
- diphosphate(3-) + a carboxy-adenylated-[ThiS sulfur-carrier protein] <-> a ThiS sulfur-carrier protein + ATP in the intracellular. MNXR24017_i (EC 2.7.7.73), no gene assigned.
- 2-iminoacetate + 1-deoxy-D-xylulose 5-phosphate(2-) + a thiocarboxy-adenylated-[ThiS-Protein] <-> a ThiS sulfur-carrier protein + 2 H2O + (R,Z)- 2-(2-carboxy-4-methylthiazol-5(2H)-ylidene)ethyl phosphate in the intracellular. MNXR24802_i (EC 2.8.1.10), no gene assigned.
- 2 H(+) + 2-Methyl-4-amino-5-hydroxymethylpyrimidine diphosphate + (R,Z)- 2-(2-carboxy-4-methylthiazol-5(2H)-ylidene)ethyl phosphate <-> diphosphate(3-) + CO(2) + thiamine(1+) monophosphate(2-) in the intracellular. MNXR62641_i (EC 2.5.1.3), encoded by MetaCyc_GHQL_4924_MONOMER or MetaCyc_GHQL_5224_MONOMER.
- 12 H(+) + 6 NADPH + propanoyl-CoA + 6 (S)-methylmalonyl-CoA <-> 7 CoA + 6 CO(2) + H2O + 6-deoxyerythronolide B + 6 NADP(+) in the intracellular. MNXR61940_i (EC 2.3.1.94), encoded by MetaCyc_GHQL_4272_MONOMER.
- H2O + NADP(+) + erythronolide B <-> H(+) + 6-deoxyerythronolide B + dioxygen + NADPH in the intracellular. MNXR22425_i (EC 1.14.13.-), no gene assigned.
- H2O + dioxygen + pseudooxynicotine <-> 4-oxo-4-(pyridin-3-yl)butanal + hydrogen peroxide + methylammonium in the intracellular. pesudooxynicotine oxidase (EC 1.4.3.24), no gene assigned.
- 2 H(+) + NADPH + 4-oxo-4-(pyridin-3-yl)butanoate <-> 4-oxo-4-(pyridin-3-yl)butanal + H2O + NADP(+) in the intracellular. 3-succinoylsemialdehyde-pyridine dehydrogenase (EC 1.2.1.83), no gene assigned.
- glycolaldehyde + H(+) + NADPH <-> ethylene glycol + NADP(+) in the intracellular. RXN-14023, encoded by MetaCyc_GHQL_2142_MONOMER or MetaCyc_GHQL_2374_MONOMER or MetaCyc_GHQL_2515_MONOMER or MetaCyc_GHQL_4935_MONOMER or MetaCyc_GHQL_4977_MONOMER or MetaCyc_GHQL_5000_MONOMER.
- H(+) + a cis,cis-delta11,23-3-oxo-C42:2-[acp] + NADPH <-> a cis,cis-delta11,23-3-hydroxyC42:2-[acp] + NADP(+) in the intracellular. MNXR64075_i (EC 1.1.1.100), encoded by MetaCyc_GHQL_2331_MONOMER.
- H(+) + NADPH + a 3-oxo-dodecanoyl-[acp] <-> a (R)-3-hydroxydodecanoyl-[acp] + NADP(+) in the intracellular. MNXR23874_i (EC 1.1.1.100), encoded by MetaCyc_GHQL_2331_MONOMER.
- H2O + a trans dodec-2-enoyl-[acp] <-> a (R)-3-hydroxydodecanoyl-[acp] in the intracellular. MNXR23875_i (EC 4.2.1.59), no gene assigned.
- H(+) + H(+) + apo-4'-lycopenoate + NADPH <-> apo-4'-lycopenal + H2O + NADP(+) in the intracellular. MNXR62516_i (EC 1.2.1.-), encoded by MetaCyc_GHQL_2142_MONOMER or MetaCyc_GHQL_2374_MONOMER or MetaCyc_GHQL_2515_MONOMER or MetaCyc_GHQL_4935_MONOMER or MetaCyc_GHQL_4977_MONOMER or MetaCyc_GHQL_5000_MONOMER.
- H(+) + a cis,cis-delta5,17-3-oxo-C36:2-[acp] + NADPH <-> a cis,cis-delta5,17-3-hydroxyC36:2[acp] + NADP(+) in the intracellular. MNXR64058_i (EC 1.1.1.100), encoded by MetaCyc_GHQL_2331_MONOMER.
- H(+) + a quinone + NADPH <-> a quinol + NADP(+) in the intracellular. NADPH:quinone oxidoreductase (EC 1.6.5.10, 1.6.5.2), encoded by MetaCyc_GHQL_292_MONOMER or MetaCyc_GHQL_1871_MONOMER.
- a quinone + (S)-malate <-> a quinol + oxaloacetate in the intracellular. MNXR37177_i (EC 1.1.5.4), encoded by MetaCyc_GHQL_2286_MONOMER or MetaCyc_GHQL_2371_MONOMER.
- a menaquinol + oxaloacetate <-> a menaquinone + (S)-malate in the intracellular. MNXR52452_i (EC 1.1.5.4), no gene assigned.
- 2 H(+) + nitrite + H2O + a menaquinone <-> 2 H(+) + nitrate + a menaquinol in the intracellular. MNXR52426_i (EC 1.7.5.1), encoded by MetaCyc_GHQL_916_MONOMER or MetaCyc_GHQL_3703_MONOMER.
- protoporphyrinogen(2-) + 3 a menaquinone <-> 3 a menaquinol + Protoporphyrin in the intracellular. MNXR63934_i (EC 1.3.5.3), no gene assigned.
- succinate(2-) + a menaquinone <-> a menaquinol + fumarate(2-) in the intracellular. MNXR52112_i (EC 1.3.5.4), encoded by MetaCyc_GHQL_194_MONOMER or MetaCyc_GHQL_2923_MONOMER or MetaCyc_GHQL_2925_MONOMER or MetaCyc_GHQL_4054_MONOMER.
- L-canavanine + fumarate(2-) <-> canavaninosuccinate in the intracellular. MNXR22505_i (EC 4.3.2.1), encoded by MetaCyc_GHQL_4158_MONOMER.
- H(+) + canavaninosuccinate + diphosphate(3-) + AMP <-> O-ureidohomoserine + ATP + L-aspartate(1-) in the intracellular. MNXR20784_i (EC 6.3.4.5), encoded by MetaCyc_GHQL_4159_MONOMER.
- ATP + L-aspartate(1-) + cyanophycin primer <-> ADP + phosphate + cyanophycin primer-L-aspartate in the intracellular. MNXR62985_i (EC 6.3.2.29), encoded by MetaCyc_GHQL_4892_MONOMER.
- ATP + L-argininium(1+) + cyanophycin primer-L-aspartate <-> ADP + cyanophycin macromolecule + phosphate in the intracellular. MNXR62986_i (EC 6.3.2.30), encoded by MetaCyc_GHQL_4892_MONOMER.
- ADP + cyanophycin macromolecule + phosphate <-> [cyanophycin]-L-aspartate + ATP + L-argininium(1+) in the intracellular. MNXR61844_i (EC 6.3.2.30), encoded by MetaCyc_GHQL_4892_MONOMER.
- ATP + L-aspartate(1-) + cyanophycin macromolecule <-> [cyanophycin]-L-aspartate + ADP + phosphate in the intracellular. MNXR61843_i (EC 6.3.2.29), encoded by MetaCyc_GHQL_4892_MONOMER.
- H2O + cyanophycin macromolecule <-> beta-L-aspartyl-L-arginine in the intracellular. MNXR61758_i (EC 3.4.15.6), encoded by MetaCyc_GHQL_4897_MONOMER.
- succinate(2-) + L-glutamine residue <-> an ubiquinol + fumarate(2-) in the intracellular. MNXR64189_i (EC 1.3.5.1), encoded by MetaCyc_GHQL_1326_MONOMER or MetaCyc_GHQL_1328_MONOMER or MetaCyc_GHQL_4053_MONOMER.
- L-glutamine residue + sn-glycerol 3-phosphate(2-) <-> an ubiquinol + glycerone phosphate in the intracellular. MNXR63900_i (EC 1.1.5.3), no gene assigned.
- beta-D-glucose + L-glutamine residue <-> an ubiquinol + D-glucono-1,5-lactone in the intracellular. MNXR61961_i (EC 1.1.5.2), encoded by MetaCyc_GHQL_1480_MONOMER.
- 2 a reduced c-type cytochrome + L-glutamine residue <-> an ubiquinol + 2 ferricytochrome c in the intracellular. MNXR61449_i (EC 1.10.2.2), no gene assigned.
- ethanol + L-glutamine residue <-> an ubiquinol + acetaldehyde in the intracellular. MNXR62271_i (EC 1.1.5.5), encoded by MetaCyc_GHQL_3239_MONOMER.
- H(+) + an ubiquinol + (S)-1-pyrroline-5-carboxylate <-> L-proline + L-glutamine residue in the intracellular. MNXR63984_i, encoded by MetaCyc_GHQL_204_MONOMER.
- (S)-dihydroorotate + L-glutamine residue <-> an ubiquinol + orotate in the intracellular. MNXR63948_i (EC 1.3.5.2, 1.3.99.11), encoded by MetaCyc_GHQL_4308_MONOMER.
- H2O + pyruvate + L-glutamine residue <-> CO(2) + an ubiquinol + acetate in the intracellular. MNXR62394_i (EC 1.2.5.1), encoded by MetaCyc_GHQL_2082_MONOMER.
- 5 H(+) + NADH(2-) + L-glutamine residue <-> 4 H(+) + an ubiquinol + NAD(+) in the intracellular. MNXR62045_i (EC 1.6.5.3), encoded by MetaCyc_GHQL_989_MONOMER or MetaCyc_GHQL_991_MONOMER or MetaCyc_GHQL_993_MONOMER or MetaCyc_GHQL_995_MONOMER or MetaCyc_GHQL_998_MONOMER or MetaCyc_GHQL_999_MONOMER or MetaCyc_GHQL_1001_MONOMER or MetaCyc_GHQL_1002_MONOMER or MetaCyc_GHQL_3013_MONOMER or MetaCyc_GHQL_3018_MONOMER or MetaCyc_GHQL_3976_MONOMER.
- H(+) + NADH(2-) + L-glutamine residue <-> an ubiquinol + NAD(+) in the intracellular. MNXR63912_i (EC 1.6.5.3, 1.6.5.9), encoded by MetaCyc_GHQL_989_MONOMER or MetaCyc_GHQL_991_MONOMER or MetaCyc_GHQL_995_MONOMER or MetaCyc_GHQL_998_MONOMER or MetaCyc_GHQL_1002_MONOMER.
- nitrite + H2O + L-glutamine residue <-> an ubiquinol + nitrate in the intracellular. MNXR63940_i (EC 1.7.99.4), encoded by MetaCyc_GHQL_916_MONOMER or MetaCyc_GHQL_3703_MONOMER or MetaCyc_GHQL_915_MONOMER or MetaCyc_GHQL_918_MONOMER or MetaCyc_GHQL_3701_MONOMER or MetaCyc_GHQL_3704_MONOMER.
- 5 H(+) + 2 H2O + 2 L-glutamine residue <-> 5 H(+) + 2 an ubiquinol + dioxygen in the intracellular. MNXR62587_i (EC 1.10.3.10, 1.10.3.11), encoded by MetaCyc_GHQL_1867_MONOMER or MetaCyc_GHQL_1868_MONOMER or MetaCyc_GHQL_3797_MONOMER or MetaCyc_GHQL_3798_MONOMER.
- 4 H(+) + 2 H2O + 2 L-glutamine residue <-> 4 H(+) + 2 an ubiquinol + dioxygen in the intracellular. MNXR63906_i (EC 1.10.3.-), encoded by MetaCyc_GHQL_1867_MONOMER or MetaCyc_GHQL_1868_MONOMER or MetaCyc_GHQL_3797_MONOMER or MetaCyc_GHQL_3798_MONOMER.
- hydrogen peroxide + a 2-oxocarboxylate <-> a (2S)-2-hydroxycarboxylate + dioxygen in the intracellular. (S)-2-Hydroxy-acid:oxygen 2-oxidoreductase (EC 1.1.3.15), encoded by MetaCyc_GHQL_788_MONOMER.
- dioxygen + Cl(-) <-> chlorite in the intracellular. chloride:oxygen oxidoreductase (EC 1.13.11.49), encoded by MetaCyc_GHQL_1565_MONOMER.
- H(+) + urate + H2O + dioxygen <-> 5-hydroxyisouric acid + hydrogen peroxide in the intracellular. MNXR26467_i (EC 1.7.3.3), encoded by MetaCyc_GHQL_241_MONOMER or MetaCyc_GHQL_253_MONOMER.
- H(+) + 2-iminoacetate + hydrogen peroxide <-> glycine + dioxygen in the intracellular. MNXR22261_i (EC 1.4.3.19), encoded by MetaCyc_GHQL_4923_MONOMER.
- H2O + 4-hydroxy-2-nonenal-[Cys-Gly] conjugate <-> glycine + 4-hydroxy-2-nonenal-[L-Cys] conjugate in the intracellular. MNXR63160_i (EC 3.4.11.2), encoded by MetaCyc_GHQL_1853_MONOMER.
- S-alkyl-L-cysteine + glycine <-> a [Cys-Gly]-S-conjugate + H2O in the intracellular. MNXR36124_i (EC 3.4.11.2), encoded by MetaCyc_GHQL_1853_MONOMER.
- H2O + a glutathione-toxin conjugate <-> a [Cys-Gly]-S-conjugate + L-glutamate in the intracellular. MNXR35949_i (EC 3.4.19.9), encoded by MetaCyc_GHQL_2261_MONOMER or MetaCyc_GHQL_4947_MONOMER.
- ATP + an N10-formyl-tetrahydrofolate + L-glutamate <-> ADP + an N10-formyl-tetrahydrofolate + phosphate in the intracellular. MNXR37110_i (EC 6.3.2.17), encoded by MetaCyc_GHQL_1515_MONOMER.
- a 5,10-methylene-tetrahydrofolate + ATP + L-glutamate <-> a 5,10-methylene-tetrahydrofolate + ADP + phosphate in the intracellular. MNXR37935_i (EC 6.3.2.17), encoded by MetaCyc_GHQL_1515_MONOMER.
- a tetrahydrofolate-glutamate + ATP + L-glutamate <-> a tetrahydrofolate-glutamate + ADP + phosphate in the intracellular. MNXR37108_i (EC 6.3.2.17), encoded by MetaCyc_GHQL_1515_MONOMER.
- H2O + 4-hydroxy-2-nonenal-glutathione conjugate <-> L-glutamate + 4-hydroxy-2-nonenal-[Cys-Gly] conjugate in the intracellular. MNXR63159_i (EC 3.4.19.9), no gene assigned.
- 2 H2O + 2 ATP + 2 L-glutamine zwitterion + cobyrinate <-> 3 H(+) + 2 ADP + 2 L-glutamate + 2 phosphate + cob(II)yrinic acid a,c diamide(4-) in the intracellular. MNXR63614_i (EC 6.3.5.11), encoded by MetaCyc_GHQL_164_MONOMER or MetaCyc_GHQL_3149_MONOMER or MetaCyc_GHQL_3601_MONOMER or MetaCyc_GHQL_3968_MONOMER or MetaCyc_GHQL_4085_MONOMER or MetaCyc_GHQL_5449_MONOMER.
- 3 H(+) + flavin mononucleotide + 2 cob(I)yrinate a,c-diamide <-> FMNH2 + 2 cob(II)yrinic acid a,c diamide(4-) in the intracellular. MNXR62101_i (EC 1.16.8.1), no gene assigned.
- L-glutamate + N-acetylglutaminylglutamine amide <-> L-glutamine zwitterion + N-acetylglutaminylglutamine in the intracellular. MNXR63001_i, encoded by MetaCyc_GHQL_16_MONOMER or MetaCyc_GHQL_77_MONOMER or MetaCyc_GHQL_3181_MONOMER or MetaCyc_GHQL_5356_MONOMER.
- H(+) + CoA + H2O + N-acetylglutaminylglutamine <-> acetyl-CoA(4-) + 2 L-glutamine zwitterion in the intracellular. MNXR63000_i, no gene assigned.
- 3 H(+) + acetyl-CoA(4-) + 3-hydroxyadipyl-CoA <-> CoA + 2-[(1R,6S)-1,6-dihydroxycyclohexa-2,4-dien-1-yl]acetyl-coA + 2 H2O in the intracellular. MNXR55229_i, encoded by MetaCyc_GHQL_818_MONOMER or MetaCyc_GHQL_888_MONOMER or MetaCyc_GHQL_894_MONOMER or MetaCyc_GHQL_2180_MONOMER or MetaCyc_GHQL_2321_MONOMER or MetaCyc_GHQL_4912_MONOMER.
- CoA + CO(2) + an acetoacetyl-[acp] <-> acetyl-CoA(4-) + a malonyl-[acp] in the intracellular. MNXR19386_i (EC 2.3.1.180), encoded by MetaCyc_GHQL_4274_MONOMER or MetaCyc_GHQL_2069_MONOMER or MetaCyc_GHQL_4761_MONOMER.
- CO(2) + an acetoacetyl-[acp] + holo-[acyl-carrier protein] <-> acetyl-[acyl-carrier protein] + a malonyl-[acp] in the intracellular. MNXR47463_i (EC 2.3.1.41), encoded by MetaCyc_GHQL_2067_MONOMER or MetaCyc_GHQL_3913_MONOMER or MetaCyc_GHQL_4271_MONOMER or MetaCyc_GHQL_4274_MONOMER.
- CO(2) + a 3-oxoacyl-[acp] + holo-[acyl-carrier protein] <-> a 2,3,4-saturated fatty acyl-[acp] + a malonyl-[acp] in the intracellular. MNXR36837_i (EC 2.3.1.41), encoded by MetaCyc_GHQL_4274_MONOMER.
- a 1,2-diacylglycerol-3-phosphate + holo-[acyl-carrier protein] <-> 1-acyl-sn-glycerol 3-phosphate + a 2,3,4-saturated fatty acyl-[acp] in the intracellular. MNXR63931_i (EC 2.3.1.51), encoded by MetaCyc_GHQL_5041_MONOMER.
- sn-glycerol 3-phosphate(2-) + acyl-[acyl-carrier protein] <-> 1-acyl-sn-glycerol 3-phosphate + holo-[acyl-carrier protein] in the intracellular. acyl-ACP:sn-glycerol-3-phosphate 1-O-acyltransferase (EC 2.3.1.15), encoded by MetaCyc_GHQL_5040_MONOMER.
- a 1,2-diacylglycerol-3-phosphate + holo-[acyl-carrier protein] <-> 1-acyl-sn-glycerol 3-phosphate + acyl-[acyl-carrier protein] in the intracellular. acyl-ACP:1-acyl-sn-glycerol-3-phosphate 2-O-acyltransferase (EC 2.3.1.51), encoded by MetaCyc_GHQL_5041_MONOMER.
- CO(2) + a 3-oxoacyl-[acp] + holo-[acyl-carrier protein] <-> a malonyl-[acp] + acyl-[acyl-carrier protein] in the intracellular. MNXR61508_i (EC 2.3.1.41), encoded by MetaCyc_GHQL_2067_MONOMER or MetaCyc_GHQL_3913_MONOMER or MetaCyc_GHQL_4271_MONOMER.
- CoA + CO(2) + a 3-oxo-behenoyl-[acp] <-> icosanoyl-CoA(4-) + a malonyl-[acp] in the intracellular. MNXR24531_i (EC 2.3.1.41), encoded by MetaCyc_GHQL_2067_MONOMER or MetaCyc_GHQL_3913_MONOMER or MetaCyc_GHQL_4271_MONOMER or MetaCyc_GHQL_4274_MONOMER.
- a cis-Δ3-decenoyl-[acp] + a malonyl-[acp] <-> a 3-oxo-cis-Δ5-dodecenoyl-[acp] + CO(2) + holo-[acyl-carrier protein] in the intracellular. MNXR37931_i, encoded by MetaCyc_GHQL_4274_MONOMER.
- H(+) + a 3-oxo-cis-Δ5-dodecenoyl-[acp] + NADPH <-> a 3R-hydroxy cis Δ5-dodecenoyl-[acp] + NADP(+) in the intracellular. MNXR24130_i (EC 1.1.1.100), encoded by MetaCyc_GHQL_2331_MONOMER.
- a trans-Δ3-cis-Δ5-dodecenoyl-[acp] + H2O <-> a 3R-hydroxy cis Δ5-dodecenoyl-[acp] in the intracellular. MNXR24131_i (EC 4.2.1.59), no gene assigned.
- H(+) + a cis,cis-delta17,35-3-oxo-C54:2-[acp] + NADPH <-> a cis,cis-delta17,35-3-hydroxyC54:2-[acp] + NADP(+) in the intracellular. MNXR64025_i (EC 1.1.1.100), encoded by MetaCyc_GHQL_2331_MONOMER.
- a (1'-hydroxy-3',5'-dioxo-2'-(3''-oxobutanoyl)cyclohexyl)-3,5-dioxohexanethioate-[PKS-acp] + NADPH <-> a (1',5'-dihydroxy-3'-oxo-2'-(3''-oxobutanoyl)cyclohexyl)-3,5-dioxohexanethioate-[PKS-acp] + NADP(+) in the intracellular. MNXR24381_i (EC 1.3.1.-), encoded by MetaCyc_GHQL_333_MONOMER or MetaCyc_GHQL_1614_MONOMER or MetaCyc_GHQL_2023_MONOMER or MetaCyc_GHQL_2420_MONOMER or MetaCyc_GHQL_2802_MONOMER or MetaCyc_GHQL_3003_MONOMER or MetaCyc_GHQL_4417_MONOMER or MetaCyc_GHQL_4635_MONOMER or MetaCyc_GHQL_4815_MONOMER or MetaCyc_GHQL_5048_MONOMER.
- a (1',5'-dihydroxy-3'-oxo-2'-(3''-oxobutanoyl)cyclohexyl)-3,5-dioxohexanethioate-[PKS-acp] <-> a (3'-hydroxy-2'-(3''-oxobutanoyl)phenyl)-3,5-dioxohexanethioate-[PKS-acp] + 2 H2O in the intracellular. MNXR24382_i (EC 4.2.1.-), no gene assigned.
- H2O + a polyketide synthase containing an [acp] domain + 4-(3'-acetyl-5'-hydroxy-4'-oxo-1',4'-dihydronapthalen-2'-yl)-3-oxobutanoate <-> a (3'-hydroxy-2'-(3''-oxobutanoyl)phenyl)-3,5-dioxohexanethioate-[PKS-acp] in the intracellular. MNXR24383_i (EC 4.-.-.-), no gene assigned.
- H(+) + plastoquinone-9 + NADPH <-> plastoquinol-9 + NADP(+) in the intracellular. MNXR62581_i (EC 1.6.5.2), encoded by MetaCyc_GHQL_292_MONOMER.
- plastoquinol-9 + 9,9',15-tri-cis-zeta-carotene <-> plastoquinone-9 + 15,9'-di-cis-phytofluene in the intracellular. MNXR22015_i (EC 1.3.5.5), encoded by MetaCyc_GHQL_2532_MONOMER.
- plastoquinol-9 + 15,9'-di-cis-phytofluene <-> plastoquinone-9 + 15-cis-phytoene in the intracellular. MNXR22014_i (EC 1.3.5.5), encoded by MetaCyc_GHQL_2532_MONOMER.
- 2 plastoquinol-9 + 9,9',15-tri-cis-zeta-carotene <-> 2 plastoquinone-9 + 15-cis-phytoene in the intracellular. MNXR21412_i (EC 1.3.5.5), encoded by MetaCyc_GHQL_2532_MONOMER.
- 2 plastoquinol-9 + dioxygen <-> 2 plastoquinone-9 + 2 H2O + 4 hnu in the intracellular. MNXR26753_i (EC 1.10.3.9), encoded by MetaCyc_GHQL_989_MONOMER.
- 2 trans,trans,cis-Geranylgeranyl diphosphate <-> 2 diphosphate(3-) + 15-cis-phytoene in the intracellular. MNXR62927_i (EC 2.5.1.32), encoded by MetaCyc_GHQL_2531_MONOMER.
- H(+) + ATP + molybdopterin(3-) <-> diphosphate(3-) + adenylyl-molybdopterin in the intracellular. MNXR63502_i (EC 2.7.7.75), no gene assigned.
- H(+) + molybdic acid + adenylyl-molybdopterin <-> 3 H(+) + AMP + H2O + MoO2-molybdopterin cofactor in the intracellular. adenylyl-molybdopterin:molybdate molybdate transferase (AMP-forming) (EC 2.10.1.1), encoded by MetaCyc_GHQL_4868_MONOMER.
- H(+) + MoO2-molybdopterin cofactor + GTP <-> diphosphate(3-) + Mo(VI)-molybdopterin guanine dinucleotide in the intracellular. MNXR63860_i (EC 2.7.7.77), encoded by MetaCyc_GHQL_2327_MONOMER.
- diphosphate(3-) + precursor Z <-> GTP in the intracellular. MNXR9544_i (EC 4.1.99.18), encoded by MetaCyc_GHQL_4789_MONOMER.
- H(+) + 2 phosphate <-> diphosphate(3-) + H2O in the intracellular. diphosphate phosphohydrolase (EC 3.6.1.1), encoded by MetaCyc_GHQL_746_MONOMER or MetaCyc_GHQL_858_MONOMER.
- H2O + ribonucleoside triphosphate <-> H(+) + diphosphate(3-) + a nucleoside monophosphate in the intracellular. MNXR36946_i (EC 3.6.1.19), encoded by MetaCyc_GHQL_1723_MONOMER or MetaCyc_GHQL_3787_MONOMER or MetaCyc_GHQL_4474_MONOMER.
- H2O + a RNA-DNA hybrid <-> DNA + a nucleoside monophosphate in the intracellular. MNXR61655_i (EC 3.1.26.4), encoded by MetaCyc_GHQL_2465_MONOMER or MetaCyc_GHQL_3159_MONOMER.
- a nucleoside monophosphate <-> RNase II degradation substrate mRNA in the intracellular. MNXR36848_i (EC 3.1.13.1), encoded by MetaCyc_GHQL_1312_MONOMER or MetaCyc_GHQL_3297_MONOMER.
- a nucleoside monophosphate <-> mutated tRNA in the intracellular. MNXR38004_i (EC 3.1.13.1), encoded by MetaCyc_GHQL_3297_MONOMER.
- a tRNA precursor with a 5' extension and a long 3' trailer <-> a tRNA precursor with a 5' extension and a short 3' extension + a nucleoside monophosphate in the intracellular. MNXR37998_i (EC 3.1.13.1), encoded by MetaCyc_GHQL_1312_MONOMER or MetaCyc_GHQL_3297_MONOMER.
- ribonucleoside diphosphate + a tRNA precursor with a 5' extension <-> a tRNA precursor with a 5' extension and a short 3' extension + phosphate in the intracellular. MNXR37999_i (EC 2.7.7.56), encoded by MetaCyc_GHQL_1722_MONOMER.
- a tRNA precursor with a 5' extension and a short 3' extension <-> a single-stranded RNA + a tRNA precursor with a short 3' extension in the intracellular. MNXR19665_i (EC 3.1.26.5), encoded by MetaCyc_GHQL_1312_MONOMER or MetaCyc_GHQL_5455_MONOMER.
- RNase E degradation substrate mRNA <-> a single-stranded RNA in the intracellular. MNXR19661_i (EC 3.1.26.12), encoded by MetaCyc_GHQL_1312_MONOMER.
- RNase E mRNA processing substrate <-> RNase E processing product mRNA + a single-stranded RNA in the intracellular. MNXR24321_i (EC 3.1.26.12), encoded by MetaCyc_GHQL_1312_MONOMER.
- 5S rRNA + 2 a single-stranded RNA <-> 9S rRNA in the intracellular. MNXR24322_i (EC 3.1.26.12), encoded by MetaCyc_GHQL_1312_MONOMER.
- a tRNA precursor with a 5' extension <-> a single-stranded RNA + an uncharged tRNA in the intracellular. MNXR24308_i (EC 3.1.26.5), encoded by MetaCyc_GHQL_1312_MONOMER.
- RNase G degradation substrate mRNA <-> 2 a single-stranded RNA in the intracellular. MNXR24323_i (EC 3.1.26.12), encoded by MetaCyc_GHQL_1312_MONOMER.
- RNase III mRNA processing substrate <-> RNase III processing product mRNA + 2 a single-stranded RNA in the intracellular. MNXR19663_i (EC 3.1.26.3), encoded by MetaCyc_GHQL_1312_MONOMER or MetaCyc_GHQL_1910_MONOMER.
- ribonucleoside diphosphate + an uncharged tRNA <-> a tRNA precursor with a short 3' extension + phosphate in the intracellular. MNXR38000_i (EC 2.7.7.56), encoded by MetaCyc_GHQL_1722_MONOMER.
- a tRNA precursor with a short 3' extension <-> an uncharged tRNA + a nucleoside monophosphate in the intracellular. MNXR38002_i (EC 3.1.13.5), no gene assigned.
- a tRNA precursor with a 5' extension and a long 3' trailer <-> a tRNA precursor with a 5' extension + a nucleoside monophosphate in the intracellular. MNXR37944_i (EC 3.1.13.1), encoded by MetaCyc_GHQL_3297_MONOMER.
- a tRNA precursor with a 5' extension and a short 3' extension <-> a tRNA precursor with a 5' extension + a nucleoside monophosphate in the intracellular. MNXR38001_i (EC 3.1.13.5), no gene assigned.
- H2O + a dinucleotide (nucleic acid) <-> 2 H(+) + 2 a nucleoside monophosphate in the intracellular. MNXR62054_i (EC 3.6.1.9), encoded by MetaCyc_GHQL_4167_MONOMER.
- H2O + single-stranded DNA <-> a single-stranded oligodeoxyribonucleotide + a nucleoside monophosphate in the intracellular. MNXR61637_i (EC 3.1.11.6), encoded by MetaCyc_GHQL_4424_MONOMER or MetaCyc_GHQL_4423_MONOMER.
- a polycistronic tRNA precursor <-> a tRNA precursor with a 5' extension and a short 3' extension + a polycistronic tRNA precursor in the intracellular. MNXR24313_i (EC 3.1.26.12), encoded by MetaCyc_GHQL_1312_MONOMER.
- a polycistronic tRNA precursor <-> a polycistronic tRNA precursor + a tRNA precursor with a 5' extension and a long 3' trailer in the intracellular. MNXR24306_i (EC 3.1.26.12), encoded by MetaCyc_GHQL_1312_MONOMER.
- 2'-deoxyribonucleoside triphosphate + DNA <-> diphosphate(3-) + DNA in the intracellular. Deoxynucleoside triphosphate:DNA deoxynucleotidyltransferase (EC 2.7.7.31, 2.7.7.49, 2.7.7.7), encoded by MetaCyc_GHQL_1570_MONOMER or MetaCyc_GHQL_2776_MONOMER or MetaCyc_GHQL_3201_MONOMER or MetaCyc_GHQL_5314_MONOMER or MetaCyc_GHQL_2_MONOMER or MetaCyc_GHQL_495_MONOMER or MetaCyc_GHQL_658_MONOMER or MetaCyc_GHQL_753_MONOMER or MetaCyc_GHQL_1673_MONOMER or MetaCyc_GHQL_3066_MONOMER or MetaCyc_GHQL_1251_MONOMER.
- DNA + NAD(+) + (deoxynucleotides)(m) <-> AMP + beta-nicotinamide D-ribonucleotide + (deoxynucleotides)(m) in the intracellular. MNXR61938_i (EC 6.5.1.2), encoded by MetaCyc_GHQL_1467_MONOMER.
- DNA + an alkylated nucleobase <-> an alkylated DNA + H2O in the intracellular. MNXR61738_i (EC 3.2.2.21), encoded by MetaCyc_GHQL_602_MONOMER or MetaCyc_GHQL_4730_MONOMER.
- DNA + 2,6-diamino-5-formamido-4-hydroxypyrimidine <-> a DNA containing ring-opened 7-methylguanine + H2O in the intracellular. MNXR36914_i (EC 3.2.2.23), encoded by MetaCyc_GHQL_1911_MONOMER or MetaCyc_GHQL_2446_MONOMER.
- ATP + DNA <-> ADP + a double stranded DNA with 5'-terminal phosphate + phosphate in the intracellular. MNXR36856_i (EC 3.1.21.3), encoded by MetaCyc_GHQL_1124_MONOMER or MetaCyc_GHQL_4657_MONOMER.
- H(+) + diphosphate(3-) + GTP <-> H(+) + guanosine 3'-diphosphate 5'-triphosphate + H2O in the intracellular. MNXR63945_i (EC 3.1.7.2), encoded by MetaCyc_GHQL_3409_MONOMER.
- ATP + a glutamine synthase <-> diphosphate(3-) + adenylyl-glutamine synthase in the intracellular. MNXR20434_i (EC 2.7.7.42), encoded by MetaCyc_GHQL_3180_MONOMER.
- diphosphate(3-) + a uridylylated PII protein <-> a PII protein + UTP (3-) in the intracellular. MNXR24870_i (EC 2.7.7.59), encoded by MetaCyc_GHQL_3176_MONOMER.
- H2O + an oxidized flavodoxin + dUTP(3-) <-> UTP (3-) + a reduced flavodoxin in the intracellular. MNXR24364_i, no gene assigned.
- H(+) + an oxidized flavodoxin + NADPH <-> a reduced flavodoxin + NADP(+) in the intracellular. MNXR20356_i (EC 1.18.1.2), encoded by MetaCyc_GHQL_334_MONOMER.
- H2O + dCTP(3-) + an oxidized flavodoxin <-> a reduced flavodoxin + CTP(3-) in the intracellular. MNXR24363_i, no gene assigned.
- H2O + dATP + an oxidized flavodoxin <-> ATP + a reduced flavodoxin in the intracellular. MNXR24365_i, no gene assigned.
- H2O + dGTP(3-) + an oxidized flavodoxin <-> a reduced flavodoxin + GTP in the intracellular. MNXR24366_i, no gene assigned.
- S-adenosyl-L-methionine + a reduced flavodoxin + a [formate C acetyltransferase]-glycine <-> a [formate C acetyltransferase]-glycin -2-yl radical + a flavodoxin semiquinone + 5'-deoxyadenosine + L-methionine zwitterion in the intracellular. MNXR49917_i (EC 1.97.1.4), encoded by MetaCyc_GHQL_3235_MONOMER.
- 3 H(+) + 5'-deoxyadenosine + formate + L-methionine zwitterion + 4-amino-2-methyl-5-phosphonatomethylpyrimidine(2-) + carbon monoxide <-> S-adenosyl-L-methionine + 5-amino-1-(5-phosphonato-D-ribosyl)imidazol-3-ium in the intracellular. MNXR57577_i (EC 4.1.99.17), no gene assigned.
- H(+) + S-adenosyl-L-homocysteine + N1-methylguanine9 in tRNA <-> guanine9 in tRNA + S-adenosyl-L-methionine in the intracellular. MNXR57541_i (EC 2.1.1.221), encoded by MetaCyc_GHQL_3162_MONOMER.
- H(+) + S-adenosyl-L-homocysteine + N1-methylguanine37 in tRNA <-> guanine37 in tRNA + S-adenosyl-L-methionine in the intracellular. MNXR57540_i (EC 2.1.1.228), encoded by MetaCyc_GHQL_3162_MONOMER.
- S-adenosyl-L-homocysteine + cobalt-precorrin-5A <-> S-adenosyl-L-methionine + cobalt-precorrin-4 in the intracellular. MNXR37817_i (EC 2.1.1.133), encoded by MetaCyc_GHQL_160_MONOMER.
- H(+) + S-adenosyl-L-methionine + cobalt-precorrin-3 <-> S-adenosyl-L-homocysteine + cobalt-precorrin-4 in the intracellular. MNXR37816_i (EC 2.1.1.131), encoded by MetaCyc_GHQL_156_MONOMER or MetaCyc_GHQL_935_MONOMER or MetaCyc_GHQL_4600_MONOMER.
- 2 H(+) + precorrin-4(8-) + S-adenosyl-L-homocysteine <-> S-adenosyl-L-methionine + precorrin-3B in the intracellular. MNXR36765_i (EC 2.1.1.131), encoded by MetaCyc_GHQL_156_MONOMER.
- H2O + NAD(+) + precorrin-3B <-> H(+) + NADH(2-) + precorrin-3A(7-) + dioxygen in the intracellular. MNXR37261_i (EC 1.14.13.83), no gene assigned.